One subsystem of genericHuman2 (SysBioChalmers/LiverCellMetabolismSimulation), a genome-scale metabolic model of Homo sapiens: 82 reactions and 113 genes.

1. HMR_0448, EC 2.7.1.30
   ATP + glycerol => ADP + sn-glycerol-3-phosphate  (mitochondrion)
   Genes: GK5 or GK2 or GK or GK3 or GK6P

2. HMR_0579, EC 2.3.1.15
   acyl-CoA-CL pool + sn-glycerol-3-phosphate => 1-acylglycerol-3P-CL pool + CoA  (mitochondrion)
   Genes: GPAM or GPAT3 or GPAT4 or GPAT2

3. HMR_0580, EC 2.3.1.51
   1-acylglycerol-3P-CL pool + acyl-CoA-CL pool => CoA + phosphatidate-CL pool  (mitochondrion)
   Genes: ABHD5 or AGPAT4 or MBOAT2 or AGPAT5 or AGPAT3 or AGPAT2 or MBOAT1 or LCLAT1 or AGPAT1 or ENSG00000206324 or ENSG00000226467 or ENSG00000227642 or ENSG00000228892 or ENSG00000235758 or ENSG00000236873

4. HMR_0581, EC 2.7.7.41
   CTP + phosphatidate-CL pool => CDP-diacylglycerol-CL pool + PPi  (mitochondrion)
   Genes: CDS2 or CDS1

5. CDP-Diacylglycerol-Glycerol-3-Phosphate 3-Phosphatidyltransferase, EC 2.7.8.5
   CDP-diacylglycerol-CL pool + sn-glycerol-3-phosphate => CMP + PGP-CL pool  (mitochondrion)
   Genes: PGS1

6. HMR_0584, EC 3.1.3.27
   H2O + PGP-CL pool => PG-CL pool + Pi  (mitochondrion)

7. CDP-Diacylglycerol:Phosphatidylglycerol 3-Phosphatidyltransferase, EC 2.7.8.-
   CDP-diacylglycerol-CL pool + PG-CL pool => CL pool + CMP  (mitochondrion)
   Genes: CRLS1

8. HMR_0478, EC 1.1.1.94
   DHAP + H+ + NADPH => NADP+ + sn-glycerol-3-phosphate  (cytosol)
   Genes: GPD1

9. HMR_0484
   CDP-glycerol + H2O <=> CMP + sn-glycerol-3-phosphate  (cytosol)

10. HMR_0479, EC 1.1.1.8
   DHAP + H+ + NADH => NAD+ + sn-glycerol-3-phosphate  (cytosol)
   Genes: GPD1L or GPD1

11. HMR_0481, EC 1.1.1.8
   DHAP + H+ + NADH => NAD+ + sn-glycerol-3-phosphate  (compartment p)
   Genes: GPD1L or GPD1

12. HMR_0483, EC 1.1.5.3
   DHAP [cytosol] + ubiquinol [mitochondrion] => sn-glycerol-3-phosphate [cytosol] + ubiquinone [mitochondrion]
   Genes: GPD2 Closed in the default model.

13. HMR_0482, EC 1.1.5.3
   DHAP + FADH2 => FAD + sn-glycerol-3-phosphate  (cytosol)
   Genes: GPD2 Closed in the default model.

14. HMR_0589, EC 2.3.1.51
   1-acylglycerol-3P-LD-PC pool + acyl-CoA-LD-PC pool => CoA + phosphatidate-LD-PC pool  (cytosol)
   Genes: ABHD5 or AGPAT4 or MBOAT2 or AGPAT5 or AGPAT3 or AGPAT2 or MBOAT1 or LCLAT1 or AGPAT1 or ENSG00000206324 or ENSG00000226467 or ENSG00000227642 or ENSG00000228892 or ENSG00000235758 or ENSG00000236873

15. Phosphatidate Phosphatase, EC 3.1.3.4
   H2O + phosphatidate-LD-PC pool => 1,2-diacylglycerol-LD-PC pool + Pi  (cytosol)
   Genes: PLPP1 or LPIN2 or PLPPR2 or PLPPR4 or PLPPR3 or LPIN3 or LPIN1 or PLPP2 or PLPP5 or PLPP3 or PLPP4

16. Diacylglycerol Cholinephosphotransferase, EC 2.7.8.2
   1,2-diacylglycerol-LD-PC pool + CDP-choline + H+ => CMP + PC-LD pool  (cytosol)
   Genes: CHPT1 or CEPT1

17. HMR_0623, EC 2.7.8.29
   PC-LD pool + serine => choline + PS-LD pool  (cytosol)
   Genes: PTDSS1

18. HMR_0636, EC 2.7.1.32
   ATP + choline => ADP + phosphocholine  (cytosol)
   Genes: CHKB or CHKA

19. HMR_0638, EC 2.7.7.15
   CTP + phosphocholine => CDP-choline + H+ + PPi  (cytosol)
   Genes: PCYT1B or PCYT1A

20. HMR_0468, EC 2.7.8.2
   1,2-diacylglycerol-bile-PC pool + CDP-choline + H+ => bile-PC pool + CMP  (cytosol)
   Genes: CHPT1 or CEPT1

21. HMR_8424, EC 3.1.3.75
   H2O + phosphocholine => choline + Pi  (cytosol)
   Genes: PHOSPHO1 Closed in the default model.

22. HMR_0640, EC 2.3.1.6
   acetyl-CoA + choline => acetylcholine + CoA  (cytosol)
   Genes: CHAT Closed in the default model.

23. Acetylcholinesterase, EC 3.1.1.7, 3.1.1.8
   acetylcholine + H2O => acetate + choline  (cytosol)
   Genes: ACHE or BCHE Closed in the default model.

24. HMR_0627, EC 4.1.1.65
   PS-LD pool => CO2 + PE-LD pool  (cytosol)
   Genes: PISD

25. HMR_0622, EC 2.7.8.29
   PE-LD pool + serine => ethanolamine + PS-LD pool  (cytosol)
   Genes: PTDSS2

26. HMR_0647, EC 4.3.1.7
   ethanolamine => acetaldehyde + NH3  (cytosol)

27. HMR_0648, EC 2.7.1.82
   ATP + ethanolamine => ADP + ethanolamine-phosphate  (cytosol)
   Genes: CHKB or CHKA or ETNK1 or ETNK2

28. HMR_0649, EC 3.1.3.75
   ethanolamine-phosphate + H2O => ethanolamine + Pi  (cytosol)
   Genes: PHOSPHO1 Closed in the default model.

29. HMR_0651, EC 2.7.7.14
   CTP + ethanolamine-phosphate => CDP-ethanolamine + PPi  (cytosol)
   Genes: PCYT2

30. Ethanolaminephosphotransferase, EC 2.7.8.1
   1,2-diacylglycerol-LD-PE pool + CDP-ethanolamine => CMP + PE-LD pool  (cytosol)
   Genes: CEPT1 or SELENOI

31. Phospholipase D, EC 3.1.4.4
   H2O + PE-LD pool => ethanolamine + phosphatidate-LD-PE pool  (cytosol)
   Genes: PLD1 or PLD3 or PLD2 or PLD4

32. Phosphatidate Phosphatase, EC 3.1.3.4
   H2O + phosphatidate-LD-PE pool => 1,2-diacylglycerol-LD-PE pool + Pi  (cytosol)
   Genes: PLPP1 or LPIN2 or PLPPR2 or PLPPR4 or PLPPR3 or LPIN3 or LPIN1 or PLPP2 or PLPP5 or PLPP3 or PLPP4

33. HMR_0643, EC 3.1.1.4
   H2O + PE-LD pool => 1-acyl-PE pool + fatty acid-LD-PE pool  (cytosol)
   Genes: PLA2G10 or PLA2G3 or PLA2G4C or PLA2G4A or PLA2G2D or PLA2G12A or PLA2G5 or PLA2G12B or PLA2G2F or PLA2G4D or PLB1 or PLA2G4F or JMJD7-PLA2G4B or PLA2G1B or PLAAT3 or PLA2G6 or PLA2G2C or PLA2G4E or PLA2G2A or PLA2G2E or PLA2G4B

34. HMR_0644, EC 2.3.1.23
   1-acyl-PE pool + acyl-CoA-LD-PE pool => CoA + PE-LD pool  (cytosol)
   Genes: LPCAT2 or LPCAT3 or LPCAT1 or LPCAT4

35. S-Adenosyl-L-Methionine:Phosphatidylethanolamine N-Methyltransferase, EC 2.1.1.17
   PE-LD pool + SAM => PE-NME-LD pool + SAH  (cytosol)
   Genes: PEMT

36. S-Adenosyl-L-Methionine:Phosphatidyl-N-Methylethanolamine N-Methyltransferase, EC 2.1.1.17
   PE-NME-LD pool + SAM => PPE-NME2-LD pool + SAH  (cytosol)
   Genes: PEMT

37. S-Adenosyl-L-Methionine:Phosphatidyl-N-Dimethylethanolamine N-Methyltransferase, EC 2.1.1.17
   H+ + PPE-NME2-LD pool + SAM => PC-LD pool + SAH  (cytosol)
   Genes: PEMT

38. Phospholipase D, EC 3.1.4.4
   H2O + PC-LD pool => choline + phosphatidate-LD-PC pool  (cytosol)
   Genes: PLD1 or PLD3 or PLD2 or PLD4 or PLD6

39. HMR_0630, EC 3.1.1.4
   H2O + PC-LD pool => 2-lysolecithin pool + fatty acid-LD-PC pool  (cytosol)
   Genes: PLA2G10 or PLA2G3 or PLA2G4C or PLA2G4A or PLA2G2D or PLA2G12A or PLA2G5 or PLA2G12B or PLA2G2F or PLA2G4D or PLB1 or PLA2G4F or JMJD7-PLA2G4B or PLA2G1B or PLAAT3 or PLA2G6 or PLA2G2C or PLA2G4E or PLA2G2A or PLA2G2E or PLA2G4B

40. HMR_0632, EC 2.3.1.23
   2-lysolecithin pool + acyl-CoA-LD-PC pool => CoA + PC-LD pool  (cytosol)
   Genes: LPCAT2 or LPCAT3 or LPCAT1 or LPCAT4

41. Phosphatidylcholine:Sterol O-Acyltransferase, EC 2.3.1.43
   cholesterol + PC-LD pool => 2-lysolecithin pool + cholesterol-ester pool  (cytosol)
   Genes: LCAT

42. HMR_0633, EC 3.1.1.5
   2-lysolecithin pool + H2O => fatty acid-LD-PC pool + sn-glycerol-3-PC  (cytosol)
   Genes: LYPLA2 or PNPLA6 or PLA2G15 or LGALS13 or CLC or PLA2G4A or LYPLA1 or PNPLA7 or PNPLA8 or PLB1 or ASPG or CLCF1

43. HMR_0635, EC 3.1.4.2
   H2O + sn-glycerol-3-PC => choline + sn-glycerol-3-phosphate  (cytosol)
   Genes: GPCPD1

44. Sn-Glycero-3-Phosphocholine Cholinephosphohydrolase, EC 3.1.4.38
   H2O + sn-glycerol-3-PC => glycerol + phosphocholine  (cytosol)
   Genes: ENPP6 Closed in the default model.

45. HMR_0450, EC 2.7.1.30
   ATP + glycerol => ADP + sn-glycerol-3-phosphate  (cytosol)
   Genes: GK5 or GK2 or GK or GK3 or GK6P

46. HMR_0645, EC 3.1.1.5
   1-acyl-PE pool + H2O => fatty acid-LD-PE pool + sn-glycerol-3-PE  (cytosol)
   Genes: LYPLA2 or PNPLA6 or PLA2G15 or LGALS13 or CLC or PLA2G4A or LYPLA1 or PNPLA7 or PNPLA8 or PLB1 or ASPG or CLCF1

47. HMR_0646, EC 3.1.4.2
   H2O + sn-glycerol-3-PE => ethanolamine + sn-glycerol-3-phosphate  (cytosol)
   Genes: GPCPD1

48. HMR_0615, EC 2.7.8.1
   1,2-diacylglycerol-LD-PS pool + CDP-ethanolamine => CMP + PE-PS-LD pool  (cytosol)
   Genes: CEPT1 or SELENOI

49. HMR_0616, EC 4.1.1.65
   CO2 + PE-PS-LD pool => PS-LD pool  (cytosol)
   Genes: PISD

50. HMR_0660, EC 3.1.4.4
   H2O + PS-LD pool => phosphatidate-LD-PS pool + serine  (cytosol)
   Genes: PLD1 or PLD3 or PLD2 or PLD4

51. HMR_0599, EC 3.1.3.4
   H2O + phosphatidate-LD-PS pool => 1,2-diacylglycerol-LD-PS pool + Pi  (cytosol)
   Genes: PLPP1 or LPIN2 or PLPPR2 or PLPPR4 or PLPPR3 or LPIN3 or LPIN1 or PLPP2 or PLPP5 or PLPP3 or PLPP4

52. HMR_4627, EC 2.1.1.103
   ethanolamine-phosphate + SAM => N-methylethanolamine-phosphate + SAH  (cytosol)
   Genes: CYP27A1

53. HMR_4838, EC 2.1.1.103
   N-methylethanolamine-phosphate + SAM => phosphodimethylethanolamine + SAH  (cytosol)
   Genes: CYP27A1

54. HMR_4839, EC 2.1.1.103
   H+ + phosphodimethylethanolamine + SAM => phosphocholine + SAH  (cytosol)
   Genes: CYP27A1

55. HMR_0590, EC 2.3.1.51
   1-acylglycerol-3P-LD-PE pool + acyl-CoA-LD-PE pool => CoA + phosphatidate-LD-PE pool  (cytosol)
   Genes: ABHD5 or AGPAT4 or MBOAT2 or AGPAT5 or AGPAT3 or AGPAT2 or MBOAT1 or LCLAT1 or AGPAT1 or ENSG00000206324 or ENSG00000226467 or ENSG00000227642 or ENSG00000228892 or ENSG00000235758 or ENSG00000236873

56. HMR_0591, EC 2.3.1.51
   1-acylglycerol-3P-LD-PS pool + acyl-CoA-LD-PS pool => CoA + phosphatidate-LD-PS pool  (cytosol)
   Genes: ABHD5 or AGPAT4 or MBOAT2 or AGPAT5 or AGPAT3 or AGPAT2 or MBOAT1 or LCLAT1 or AGPAT1 or ENSG00000206324 or ENSG00000226467 or ENSG00000227642 or ENSG00000228892 or ENSG00000235758 or ENSG00000236873

57. HMR_0592, EC 2.3.1.51
   1-acylglycerol-3P-LD-PI pool + acyl-CoA-LD-PI pool => CoA + phosphatidate-LD-PI pool  (cytosol)
   Genes: ABHD5 or AGPAT4 or MBOAT2 or AGPAT5 or AGPAT3 or AGPAT2 or MBOAT1 or LCLAT1 or AGPAT1 or ENSG00000206324 or ENSG00000226467 or ENSG00000227642 or ENSG00000228892 or ENSG00000235758 or ENSG00000236873

58. HMR_0600, EC 3.1.3.4
   H2O + phosphatidate-LD-PI pool => 1,2-diacylglycerol-LD-PI pool + Pi  (cytosol)
   Genes: PLPP1 or LPIN2 or PLPPR2 or PLPPR4 or PLPPR3 or LPIN3 or LPIN1 or PLPP2 or PLPP5 or PLPP3 or PLPP4

59. HMR_0607, EC 2.7.7.41
   CDP-diacylglycerol-LD-PI pool + PPi <=> CTP + phosphatidate-LD-PI pool  (cytosol)
   Genes: CDS2 or CDS1

60. 1-Acylglycerol-3-Phosphate O-Acyltransferase, EC 2.3.1.51
   1-acylglycerol-3P-LD-SM pool + acyl-CoA-LD-SM pool => CoA + phosphatidate-LD-SM pool  (cytosol)
   Genes: ABHD5 or AGPAT4 or MBOAT2 or AGPAT5 or AGPAT3 or AGPAT2 or MBOAT1 or LCLAT1 or AGPAT1 or ENSG00000206324 or ENSG00000226467 or ENSG00000227642 or ENSG00000228892 or ENSG00000235758 or ENSG00000236873

61. Phosphatidate Phosphatase, EC 3.1.3.4
   H2O + phosphatidate-LD-SM pool => 1,2-diacylglycerol-LD-SM pool + Pi  (cytosol)
   Genes: PLPP1 or LPIN2 or PLPPR2 or PLPPR4 or PLPPR3 or LPIN3 or LPIN1 or PLPP2 or PLPP5 or PLPP3 or PLPP4

62. HMR_0594, EC 2.3.1.51
   1-acylglycerol-3P-bile-PC pool + acyl-CoA-bile-PC pool => CoA + phosphatidate-bile-PC pool  (cytosol)
   Genes: ABHD5 or AGPAT4 or MBOAT2 or AGPAT5 or AGPAT3 or AGPAT2 or MBOAT1 or LCLAT1 or AGPAT1 or ENSG00000206324 or ENSG00000226467 or ENSG00000227642 or ENSG00000228892 or ENSG00000235758 or ENSG00000236873

63. HMR_0602, EC 3.1.3.4
   H2O + phosphatidate-bile-PC pool => 1,2-diacylglycerol-bile-PC pool + Pi  (cytosol)
   Genes: PLPP1 or LPIN2 or PLPPR2 or PLPPR4 or PLPPR3 or LPIN3 or LPIN1 or PLPP2 or PLPP5 or PLPP3 or PLPP4

64. HMR_0610, EC 2.7.8.11
   CDP-diacylglycerol-LD-PI pool + inositol => CMP + PI pool  (cytosol)
   Genes: CDIPT

65. HMR_0613, EC 2.7.8.11
   CDP-diacylglycerol-LD-PI pool + inositol => CMP + PI pool  (endoplasmic reticulum)
   Genes: CDIPT

66. HMR_7591, EC 1.1.1.2
   1-acylglycerol-3P-LD-TG1 pool + NADP+ <=> acylglycerone-phosphate + H+ + NADPH  (cytosol)
   Genes: AKR1A1

67. HMR_7594, EC 2.5.1.26
   acylglycerone-phosphate + hexadecanol => alkyl-glycerone-3-phosphate + palmitate  (compartment p)
   Genes: AGPS

68. HMR_7601, EC 1.14.99.19
   1-alkyl-2-acylglycerophosphoethanolamine + H+ + NADPH + O2 => 2 H2O + NADP+ + O-1-alk-1-enyl-2-acyl-sn-glycero-3-phosphoethanolamine  (cytosol)

69. HMR_7612, EC 3.1.1.47
   2-acetyl-1-alkyl-sn-glycero-3-phosphocholine + H2O => 1-organyl-2-lyso-sn-glycero-3-phosphocholine + acetate  (compartment s)
   Genes: PLA2G7 Closed in the default model.

70. ATP:Glycerone Phosphotransferase, EC 2.7.1.29
   ATP + glycerone => ADP + DHAP  (compartment s)
   Genes: TKFC

71. HMR_8362, EC 2.3.1.6
   acetylcholine + CoA => acetyl-CoA + choline  (nucleus)
   Genes: CHAT Closed in the default model.

72. HMR_8421, EC 3.1.1.7, 3.1.1.8
   acetylcholine + H2O => acetate + choline  (compartment s)
   Genes: ACHE or BCHE Closed in the default model.

73. HMR_8423
   1-alkyldihydroxyacetone-phosphate + H+ + NADPH <=> alkyl-glycerone-3-phosphate + NADP+  (cytosol)

74. HMR_7597
   alkyl-glycerone-3-phosphate + fatty acid-LD-TG2 pool => 2-acyl-1-alkyl-sn-glycero-3-phosphate + H2O  (cytosol)

75. HMR_8519, EC 3.1.1.47
   2-acetyl-1-alkyl-sn-glycero-3-phosphocholine + H2O => 1-alkyl-2-lysoglycerol-3-phosphocholine + acetate  (compartment s)
   Genes: PLA2G7 Closed in the default model.

76. HMR_8522
   1-radyl-2-acyl-sn-glycero-3-phosphocholine + H2O => 1-alkyl-2-lysoglycerol-3-phosphocholine + fatty acid-LD-TG2 pool  (cytosol)

77. HMR_8521
   1-alkyl-2-lysoglycerol-3-phosphocholine + acetyl-CoA => 2-acetyl-1-alkyl-sn-glycero-3-phosphocholine + CoA  (cytosol)

78. HMR_7611, EC 3.1.1.47
   2-acetyl-1-alkyl-sn-glycero-3-phosphocholine + H2O => 1-organyl-2-lyso-sn-glycero-3-phosphocholine + acetate  (cytosol)
   Genes: PAFAH1B1 or PAFAH1B3 or PAFAH2 or ASPG or PAFAH1B2

79. HMR_7613, EC 2.3.1.67
   1-organyl-2-lyso-sn-glycero-3-phosphocholine + acetyl-CoA => 2-acetyl-1-alkyl-sn-glycero-3-phosphocholine + CoA  (cytosol)
   Genes: LPCAT2 or LPCAT1

80. HMR_8518, EC 3.1.1.47
   2-acetyl-1-alkyl-sn-glycero-3-phosphocholine + H2O => 1-alkyl-2-lysoglycerol-3-phosphocholine + acetate  (cytosol)
   Genes: PAFAH1B1 or PAFAH1B3 or PAFAH2 or ASPG or PAFAH1B2

81. HMR_8523, EC 3.1.4.4
   H2O + PC-LD pool => choline + phosphatidate-LD-PC pool  (Golgi apparatus)
   Genes: PLD1 or PLD3 or PLD2 or PLD4

82. HMR_8525, EC 3.1.4.4
   H2O + PC-LD pool => choline + phosphatidate-LD-PC pool  (endoplasmic reticulum)
   Genes: PLD1 or PLD3 or PLD2 or PLD4

Subsystem: Glycerophospholipid metabolism